Path2Models BMID000000141682: Benzoate degradation
Organism: Leptospira biflexa serovar Patoc (strain Patoc 1 / Ames)
3 reactions and 7 genes.
The model assigns no subsystems; reactions are grouped by the KEGG pathway of their KEGG reaction, so a group may be only a fragment of its pathway. Arrows are two-way because the pipeline did not curate directions.

reaction | equation | compartment | EC | gene rule | PMID
(S)-3-Hydroxybutanoyl-CoA hydro-lyase | H2O + crotonoyl-CoA(4-) <=> (S)-3-hydroxybutanoyl-CoA(4-) | intracellular | 4.2.1.-, 4.2.1.116, 4.2.1.17, 4.2.1.55 | LBF_1328 or LBF_0894 | -
Acetyl-CoA:acetyl-CoA C-acetyltransferase | CoA + acetoacetyl-CoA(4-) <=> 2 acetyl-CoA(4-) | intracellular | 2.3.1.16, 2.3.1.9 | LBF_0344 or LBF_0577 or LBF_1737 or LBF_3287 | -
benzene,NADH:oxygene 1,2-oxidoreductase | H(+) + NADH(2-) + benzene + dioxygen <=> cis-1,2-dihydrobenzene-1,2-diol + NAD(+) | intracellular | 1.14.12.3 | LBF_1863 | -

Genes: LBF_1328, LBF_0894, LBF_0344, LBF_0577, LBF_1737, LBF_3287, LBF_1863